diel_sorghum_model (LucianaMartins26/DielModels): genome-scale metabolic model of an organism or community that the file does not name
File diel_sorghum_model.xml in the GitHub repository LucianaMartins26/DielModels.

The model has 2564 reactions, 2880 metabolites and 0 genes. Metabolites by compartment: cytosol  Day 1190, cytosol  Night 1179, plastid  Day 105, plastid  Night 105, peroxisome  Day 55, peroxisome  Night 55, mitochondrion  Day 51, mitochondrion  Night 51, storage Pool 27, plasmodesmata Day 13, plasmodesmata Night 13, extra cellular Day 10, extra cellular Night 10, vacuole  Day 5, vacuole  Night 5, accumulation  Day 2, accumulation  Night 2, total Day 1, total Night 1.
The model file names no subsystems; reactions are grouped by the subsystem or pathway that their identifiers have in BiGG, VMH, KEGG or MetaCyc, so a group may be only a fragment of its pathway.

Subsystems (reactions, genes):
- Reactions with no subsystem: 2266, 0
- Transport: 274, 0
- Exchange and demand reactions: 24, 0